Glycine, serine, alanine, and threonine metabolism in Aeromonas dhakensis SSU
Subsystem of AGORA2 Aeromonas dhakensis SSU, a genome-scale metabolic model of Aeromonas dhakensis SSU, version 2.01. It holds 24 reactions and 45 genes.

reaction | equation | compartment | EC | gene rule | PMID
ALSAR: O3-Acetyl-L-serine acetate-lyase (adding 3,4-dihydroxypyridin-1-yl) | 3,4-Dihydroxypyridine + O-Acetyl-L-serine ⇌ 3-(3,4-Dihydroxypyridin-1-yl)-L-alanine + Acetate + 2 H+ | cytosol | - | HMPREF1171_RS17060 | -
ALSPT: O3-acetyl-L-serine:pyrazole 1-(2-amino-2-carboxyethyl)transferase | O-Acetyl-L-serine + Pyrazole ⇌ Acetate + beta-Pyrazol-1-ylalanine + H+ | cytosol | - | WP_005298479.1 | -
ASPKi: aspartate kinase, irreversible | L-aspartate + ATP → 4-Phospho-L-aspartate + ADP | cytosol | - | 1073377.4.1730.peg or 1073377.4.2214.peg or 1073377.4.2959.peg or 1073377.4.4151.peg | -
ASAD: aspartate-semialdehyde dehydrogenase | L-Aspartate 4-semialdehyde + NADP+ + phosphate ⇌ 4-Phospho-L-aspartate + H+ + NADPH | cytosol | 1.2.1.11 | 1073377.4.1074_2.peg or 1073377.4.1879_2.peg | -
CHOLD: choline dehydrogenase | Choline + NAD+ → betaine aldehyde + H+ + NADH | cytosol | 1.1.1.-, 1.1.1.1 | WP_005298966.1 or WP_005302939.1 or HMPREF1171_RS02985 or HMPREF1171_RS02760 or HMPREF1171_RS08710 | -
GLYD: glycerate dehydrogenase | H+ + 3-hydroxypyruvate + NADH ⇌ D-glycerate + NAD+ | cytosol | 1.1.1.29 | WP_005298289.1 | -
HSDx: homoserine dehydrogenase (NADH) | L-homoserine + NAD+ ⇌ L-Aspartate 4-semialdehyde + H+ + NADH | cytosol | 1.1.1.3 | 1073377.4.2214_1.peg or 1073377.4.4151_1.peg | -
HSDy: homoserine dehydrogenase (NADPH) | L-homoserine + NADP+ ⇌ L-Aspartate 4-semialdehyde + H+ + NADPH | cytosol | 1.1.1.3 | 1073377.4.2214.peg or 1073377.4.4151.peg | -
HSK: homoserine kinase | ATP + L-homoserine → ADP + H+ + O-phosphonato-L-homoserine(2-) | cytosol | 2.7.1.39 | 1073377.4.2213_6.peg | -
THRS: Threonine Synthase | H2O + O-phosphonato-L-homoserine(2-) → phosphate + L-threonine | cytosol | 4.2.3.1 | 1073377.4.2212.peg or 1073377.4.4391.peg | -
THRAi: Threonine aldolase | L-threonine → Acetaldehyde + Glycine | cytosol | - | 1073377.4.914.peg | -
GCCa: glycine-cleavage complex | Glycine + H+ + Lipoylprotein → S-Aminomethyldihydrolipoylprotein + CO2 | cytosol | 1.4.4.2 | HMPREF1171_RS04160 or WP_005300281.1 | -
GCCb: glycine cleavage complex | S-Aminomethyldihydrolipoylprotein + 5,6,7,8-Tetrahydrofolate → Dihydrolipolprotein + 5,10-Methylenetetrahydrofolate + Ammonium | cytosol | 2.1.2.10 | (HMPREF1171_RS04150 and HMPREF1171_RS04155) or (WP_005302747.1 or HMPREF1171_RS09935) | -
GCCc: glycine-cleavage complex | Dihydrolipolprotein + NAD+ → H+ + Lipoylprotein + NADH | cytosol | 1.8.1.4 | HMPREF1171_RS15285 or (HMPREF1171_RS04155 and HMPREF1171_RS04160) or (HMPREF1171_RS04155 and unknown genes or WP_005305259.1 | -
GHMT2r: Glycine Hydroxymethyltransferase, Reversible | L-serine + 5,6,7,8-Tetrahydrofolate ⇌ Glycine + H2O + 5,10-Methylenetetrahydrofolate | cytosol | 2.1.2.1 | 1073377.4.143.peg | -
GLYAT: glycine C-acetyltransferase | Acetyl-CoA + Glycine ⇌ L-2-amino-3-oxobutanoic acid + CoA | cytosol | 2.3.1.29 | 1073377.4.3528_4.peg | -
THRD: L-threonine dehydrogenase | NAD+ + L-threonine → L-2-amino-3-oxobutanoic acid + H+ + NADH | cytosol | 1.1.1.103 | 1073377.4.3529.peg | -
THRD_L: L-Threonine Deaminase | L-threonine → 2-Oxobutanoate + Ammonium | cytosol | 4.3.1.19 | 1073377.4.3482_3.peg | -
OCSERAL: O-carbamoyl-L-serine ammonia-lyase (decarboxylating; pyruvate-forming) | H2O + H+ + O-Carbamoyl-L-serine ⇌ CO2 + 2 Ammonium + Pyruvate | cytosol | - | WP_005301231.1 or WP_005301233.1 | -
PGCDr: 3-Phospho-D-glycerateNAD+ 2-oxidoreductase | 3-Phospho-D-glycerate + NAD+ ⇌ 3-phosphonatooxypyruvate(3-) + H+ + NADH | cytosol | 1.1.1.95 | 1073377.4.118.peg or 1073377.4.1933.peg or 1073377.4.239.peg or 1073377.4.2969.peg | -
PSERT: Phosphoserine Transaminase | 3-phosphonatooxypyruvate(3-) + L-glutamate → 2-Oxoglutarate + O-Phospho-L-serine | cytosol | 2.6.1.52 | 1073377.4.1560_2.peg | -
PSP_L: Phosphoserine Phosphatase (L-Serine) | H2O + O-Phospho-L-serine → phosphate + L-serine | cytosol | 3.1.3.3 | 1073377.4.1826_6.peg or 1073377.4.2934_4.peg or 1073377.4.3277_4.peg | -
PSP_D: phosphoserine phosphatase (d_Serine) | H2O + D-O-Phosphoserine → phosphate + D-serine | cytosol | 3.1.3.3 | HMPREF1171_RS19665 | -
SERD_D: d_Serine deaminase | D-serine → Ammonium + Pyruvate | cytosol | 4.3.1.18 | HMPREF1171_RS02715 or WP_005298943.1 | -

Genes: HMPREF1171_RS17060, WP_005298479.1, 1073377.4.1074_2.peg, 1073377.4.1879_2.peg, 1073377.4.1730.peg, 1073377.4.2214.peg, 1073377.4.2959.peg, 1073377.4.4151.peg, WP_005298966.1, WP_005302939.1, HMPREF1171_RS02985, HMPREF1171_RS02760, HMPREF1171_RS08710, HMPREF1171_RS04160, WP_005300281.1, HMPREF1171_RS04150, HMPREF1171_RS04155, WP_005302747.1, HMPREF1171_RS09935, HMPREF1171_RS15285, WP_005305259.1, 1073377.4.143.peg, 1073377.4.3528_4.peg, WP_005298289.1, 1073377.4.2214_1.peg, 1073377.4.4151_1.peg, 1073377.4.2213_6.peg, WP_005301231.1, WP_005301233.1, 1073377.4.118.peg, 1073377.4.1933.peg, 1073377.4.239.peg, 1073377.4.2969.peg, 1073377.4.1560_2.peg, HMPREF1171_RS19665, 1073377.4.1826_6.peg, 1073377.4.2934_4.peg, 1073377.4.3277_4.peg, HMPREF1171_RS02715, WP_005298943.1, 1073377.4.914.peg, 1073377.4.3529.peg, 1073377.4.3482_3.peg, 1073377.4.2212.peg, 1073377.4.4391.peg